One subsystem of 1196166.3 (emmamglass/PATHGENN), a genome-scale metabolic model of Listeria monocytogenes serotype 1/2a str. 10-0813: 3 reactions and 1 gene.
The model file names no subsystems; reactions are grouped by the subsystem or pathway that their identifiers have in BiGG, VMH, KEGG or MetaCyc, so a group may be only a fragment of its pathway.

reaction | equation | compartment | EC | gene rule | PMID
(-)-Limonene,NADPH:oxygen oxidoreductase (6-hydroxylating) | NADPH + O2 + H+ + Limonene => (-)-trans-Carveol + H2O + NADP | cytosol | 1.14.13.48 | ag:AAC25032 | -
Carveol Dehydrogenase | NADP + (-)-trans-Carveol <=> Carvol + NADPH + H+ | cytosol | 1.1.1.243 | ag:AAC25032 | -
(-)-Limonene,NADPH:oxygen oxidoreductase (7-hydroxylating) | NADPH + O2 + H+ + Limonene => Perillyl alcohol + H2O + NADP | cytosol | 1.14.13.49 | ag:AAC25032 | -

Subsystem: Monoterpenoid biosynthesis